One subsystem of 1507806.50 (emmamglass/PATHGENN), a genome-scale metabolic model of Campylobacter fetus subsp. testudinum: 6 reactions and 6 genes.
The model file names no subsystems; reactions are grouped by the subsystem or pathway that their identifiers have in BiGG, VMH, KEGG or MetaCyc, so a group may be only a fragment of its pathway.
Gene identifiers with a prefix, such as hmo:HM1_1592, appear to be sequence matches in KEGG and can belong to other species.

reaction | equation | compartment | EC | gene rule | PMID
Udp-N-Acetylmuramoyl-L-Alanyl-D-Glutamyl-L-Lysine:Alanyl-D-Alanine Ligase (Adp-Forming) | UDP-N-acetylmuramoyl-L-alanyl-D-glutamyl-L-lysine + ATP + Ala-Ala <-> UDP-N-acetylmuramoyl-L-alanyl-D-glutamyl-L-lysyl-D-alanyl-D-alanine + ADP + Phosphate + H+ | cytosol | 6.3.2.10 | hmo:HM1_1592 or net:Neut_0907 or camp:CFT03427_0805 | -
Undecaprenyl-diphosphate phosphohydrolase | Bactoprenyl diphosphate + H2O -> Phosphate + 2 H+ + Undecaprenylphosphate | cytosol | 3.6.1.27 | camp:CFT03427_1212 | -
Udpmurac(Oyl-L-Ala-D-Gamma-Glu-L-Lys-D-Ala-D-Ala):Undecaprenyl-Phosphate Phospho-N-Acetylmuramoyl-Pentapeptide-Transferase | Undecaprenylphosphate + UDPMurAc(oyl-L-Ala-D-gamma-Glu-L-Lys-D-Ala-D-Ala) <-> MurAc(oyl-L-Ala-D-gamma-Glu-L-Lys-D-Ala-D-Ala)-diphospho- undecaprenol + UMP | cytosol | 2.7.8.13 | camp:CFT03427_1323 | -
Udp-N-Acetylmuramoyl-L-Alanyl-Gamma-D-Glutamyl-Meso-2,6-Diaminopimeloyl-D-Alanyl-D-Alanine:Undecaprenyl-Phosphate Phospho-N-Acetylmuramoyl-Pentapeptide-Transferase | Undecaprenylphosphate + UDP-N-acetylmuramoyl-L-alanyl-D-glutamyl-6-carboxy-L-lysyl-D-alanyl- D-alanine <-> UMP + Undecaprenyl-diphospho-N-acetylmuramoyl-L-alanyl-D-glutamyl-meso-2-6-diaminopimeloyl-D-alanyl-D-alanine | cytosol | 2.7.8.13 | camp:CFT03427_1323 | -
Udp-N-Acetyl-D-Glucosamine:Undecaprenyl-Diphospho-N-Acetylmuramoyl-L-Alanyl-Gamma-D-Glutamyl-Meso-2,6-Diaminopimeloyl-D-Alanyl-D-Alanine 4-Beta-N-Acetylglucosaminlytransferase | Undecaprenyl-diphospho-N-acetylmuramoyl-L-alanyl-D-glutamyl-meso-2-6-diaminopimeloyl-D-alanyl-D-alanine + UDP-N-acetylglucosamine <-> Undecaprenyl-diphospho-N-acetylmuramoyl--N-acetylglucosamine-L-ala-D-glu-meso-2-6-diaminopimeloyl-D-ala-D-ala + UDP | cytosol | 2.4.1.227 | camp:CFT03427_0842 | -
Udp-N-Acetyl-D-Glucosamine:N-Acetyl-Alpha-D-Muramyl(Oyl-L-Ala-Gamma-D-Glu-L-Lys-D-Ala-D-Ala)-Diphosphoundecaprenol 4-Beta-N-Acetylglucosaminlytransferase | MurAc(oyl-L-Ala-D-gamma-Glu-L-Lys-D-Ala-D-Ala)-diphospho- undecaprenol + UDP-N-acetylglucosamine <-> Undecaprenyl-diphospho-N-acetylmuramoyl-(N-acetylglucosamine)-L-alanyl-gamma-D-glutamyl-L-lysyl-D-alanyl-D-alanine + UDP | cytosol | 2.4.1.227 | camp:CFT03427_0842 | -

Genes: camp:CFT03427_0842, hmo:HM1_1592, net:Neut_0907, camp:CFT03427_0805, camp:CFT03427_1323, camp:CFT03427_1212

Subsystem: Peptidoglycan biosynthesis